# Teichoic acid biosynthesis - Microbulbifer sp. A4B17
KEGG pathway mii00552
Organism: Microbulbifer sp. A4B17 (Prokaryotes > Bacteria > other Gammaproteobacteria > Microbulbifer)
Derived from the reference map by orthology, which does not show that the pathway is active here.
Class: Metabolism > Glycan biosynthesis and metabolism

[Reactions]
- di-trans,poly-cis-Undecaprenyl diphosphate => di-trans,poly-cis-Undecaprenyl phosphate. di-trans,poly-cis-Undecaprenyl diphosphate + H2O <=> di-trans,poly-cis-Undecaprenyl phosphate + Orthophosphate (R05627, EC 3.6.1.27). Catalysed by undecaprenyl-diphosphatase: BTJ40_15380; undecaprenyl-diphosphatase: BTJ40_07300.
- UDP-N-acetyl-alpha-D-glucosamine => UDP-2-acetamido-4-dehydro-2,6-dideoxyglucose. UDP-N-acetyl-alpha-D-glucosamine <=> UDP-2-acetamido-4-dehydro-2,6-dideoxyglucose + H2O (R10266, EC 4.2.1.135). Catalysed by UDP-N-acetylglucosamine 4,6-dehydratase: BTJ40_14955.
